A KEGG organism pathway
Organism: Corynebacterium diphtheriae HC01 (Prokaryotes > Bacteria > Actinomycetota > Corynebacterium)
The steps and any description are KEGG's general ones. This genome's genes are matched to them by orthology.

Reaction sequence 1:
1) beta-D-Glucose 6-phosphate <=> D-Glucono-1,5-lactone 6-phosphate. beta-D-Glucose 6-phosphate + NADP+ <=> D-Glucono-1,5-lactone 6-phosphate + NADPH + H+ (R02736, EC 1.1.1.363, 1.1.1.49). Catalysed by glucose-6-phosphate 1-dehydrogenase: zwf (CDHC01_1232). Alternatively: beta-D-Glucose 6-phosphate + NAD+ <=> D-Glucono-1,5-lactone 6-phosphate + NADH + H+ (R10907, EC 1.1.1.363). Catalysed by glucose-6-phosphate 1-dehydrogenase: zwf.
2) D-Glucono-1,5-lactone 6-phosphate <=> 6-Phospho-D-gluconate. D-Glucono-1,5-lactone 6-phosphate + H2O <=> 6-Phospho-D-gluconate (R02035, EC 3.1.1.31). Catalysed by 6-phosphogluconolactonase: pgl (CDHC01_1234).
3) 6-Phospho-D-gluconate <=> D-Ribulose 5-phosphate. 6-Phospho-D-gluconate + NADP+ <=> D-Ribulose 5-phosphate + CO2 + NADPH + H+ (R01528, EC 1.1.1.44). Catalysed by 6-phosphogluconate dehydrogenase: gnd (CDHC01_1141). Alternatively: 6-Phospho-D-gluconate + NAD+ <=> D-Ribulose 5-phosphate + CO2 + NADH + H+ (R10221, EC 1.1.1.343). Catalysed by 6-phosphogluconate dehydrogenase: gnd.
4) D-Ribulose 5-phosphate <=> D-Xylulose 5-phosphate (R01529, EC 5.1.3.1). Catalysed by ribulose-phosphate 3-epimerase: rpe (CDHC01_1248).
5) From the product of step 3: D-Ribulose 5-phosphate <=> D-Ribose 5-phosphate. D-Ribose 5-phosphate <=> D-Ribulose 5-phosphate (R01056, EC 5.3.1.6). Catalysed by ribose 5-phosphate isomerase B: rpi (CDHC01_1730).
6) D-Ribose 5-phosphate + D-Xylulose 5-phosphate <=> Sedoheptulose 7-phosphate + D-Glyceraldehyde 3-phosphate. Sedoheptulose 7-phosphate + D-Glyceraldehyde 3-phosphate <=> D-Ribose 5-phosphate + D-Xylulose 5-phosphate (R01641, EC 2.2.1.1). Catalysed by transketolase: tkt (CDHC01_1230).
7) Sedoheptulose 7-phosphate + D-Glyceraldehyde 3-phosphate <=> D-Erythrose 4-phosphate + D-Fructose 6-phosphate (R08575, EC 2.2.1.2). Catalysed by transaldolase: tal (CDHC01_1231).
8) D-Erythrose 4-phosphate + D-Xylulose 5-phosphate <=> D-Fructose 6-phosphate + D-Glyceraldehyde 3-phosphate. D-Fructose 6-phosphate + D-Glyceraldehyde 3-phosphate <=> D-Erythrose 4-phosphate + D-Xylulose 5-phosphate (R01067, EC 2.2.1.1). Catalysed by transketolase: tkt.
9) D-Fructose 6-phosphate <=> alpha-D-Glucose 6-phosphate. alpha-D-Glucose 6-phosphate <=> D-Fructose 6-phosphate (R13199, EC 5.3.1.9). Catalysed by glucose-6-phosphate isomerase: pgi (CDHC01_0745).
10) alpha-D-Glucose 6-phosphate <=> beta-D-Glucose 6-phosphate (R02739, EC 5.1.3.15, 5.3.1.9). Catalysed by glucose-6-phosphate 1-epimerase: CDHC01_2224; glucose-6-phosphate isomerase: pgi.

Reaction sequence 2:
1) Acetyl-CoA <=> Acetyl phosphate. Acetyl-CoA + Orthophosphate <=> CoA + Acetyl phosphate (R00230, EC 2.3.1.8). Catalysed by phosphate acetyltransferase: pta (CDHC01_1951).
2) Acetyl phosphate <=> Acetate. ATP + Acetate <=> ADP + Acetyl phosphate (R00315, EC 2.7.2.1). Catalysed by acetate kinase: ackA (CDHC01_1950).

Reaction sequence 3:
1) Phosphoenolpyruvate + CO2 <=> Oxaloacetate. Orthophosphate + Oxaloacetate <=> H2O + Phosphoenolpyruvate + CO2 (R00345, EC 4.1.1.31). Catalysed by phosphoenolpyruvate carboxylase: ppc (CDHC01_1033).
2) Oxaloacetate <=> (S)-Malate. (S)-Malate + NAD+ <=> Oxaloacetate + NADH + H+ (R00342, EC 1.1.1.37). Catalysed by malate dehydrogenase: mdh (CDHC01_1721).

Reaction sequence 4 (genes listed for only part of it):
1) CO2 + D-Ribulose 1,5-bisphosphate <=> 3-Phospho-D-glycerate. Reaction R00024. No gene is listed for this step.
2) 3-Phospho-D-glycerate <=> 3-Phospho-D-glyceroyl phosphate. ATP + 3-Phospho-D-glycerate <=> ADP + 3-Phospho-D-glyceroyl phosphate (R01512, EC 2.7.2.3). Catalysed by phosphoglycerate kinase: pgk (CDHC01_1237).
3) 3-Phospho-D-glyceroyl phosphate <=> D-Glyceraldehyde 3-phosphate. D-Glyceraldehyde 3-phosphate + Orthophosphate + NAD+ <=> 3-Phospho-D-glyceroyl phosphate + NADH + H+ (R01061, EC 1.2.1.12). Catalysed by glyceraldehyde 3-phosphate dehydrogenase (phosphorylating): gapB (CDHC01_0802), gapA (CDHC01_1238).
4) D-Glyceraldehyde 3-phosphate <=> Glycerone phosphate (R01015, EC 5.3.1.1). Catalysed by triosephosphate isomerase (TIM): tpi (CDHC01_1236).
5) D-Glyceraldehyde 3-phosphate + Glycerone phosphate <=> D-Fructose 1,6-bisphosphate. D-Fructose 1,6-bisphosphate <=> Glycerone phosphate + D-Glyceraldehyde 3-phosphate (R01068, EC 4.1.2.13). Catalysed by fructose-bisphosphate aldolase, class II: fda (CDHC01_1986).
6) D-Fructose 1,6-bisphosphate <=> D-Fructose 6-phosphate. D-Fructose 1,6-bisphosphate + H2O <=> D-Fructose 6-phosphate + Orthophosphate (R00762, EC 3.1.3.11). Catalysed by fructose-1,6-bisphosphatase II: fbp (CDHC01_0845).
7) D-Fructose 6-phosphate + D-Glyceraldehyde 3-phosphate <=> D-Erythrose 4-phosphate + D-Xylulose 5-phosphate. Reaction R01067 (tkt), as in step 8 of reaction sequence 1.
8) D-Erythrose 4-phosphate + Glycerone phosphate <=> Sedoheptulose 1,7-bisphosphate. Sedoheptulose 1,7-bisphosphate <=> Glycerone phosphate + D-Erythrose 4-phosphate (R01829, EC 4.1.2.13). Catalysed by fructose-bisphosphate aldolase, class II: fda.
9) From the product of step 7: D-Erythrose 4-phosphate + D-Fructose 6-phosphate <=> Sedoheptulose 7-phosphate + D-Glyceraldehyde 3-phosphate. Reaction R08575 (tal), as in step 7 of reaction sequence 1.
10) From the product of step 8: Sedoheptulose 1,7-bisphosphate <=> Sedoheptulose 7-phosphate. Reaction R01845. No gene is listed for this step.
11) Sedoheptulose 7-phosphate + D-Glyceraldehyde 3-phosphate <=> D-Ribose 5-phosphate + D-Xylulose 5-phosphate. Reaction R01641 (tkt), as in step 6 of reaction sequence 1.
12) D-Ribose 5-phosphate <=> D-Ribulose 5-phosphate. Reaction R01056 (rpi), as in step 5 of reaction sequence 1.
13) From the product of step 11: D-Xylulose 5-phosphate <=> D-Ribulose 5-phosphate. Reaction R01529 (rpe), as in step 4 of reaction sequence 1.
14) D-Ribulose 5-phosphate <=> D-Ribulose 1,5-bisphosphate. Reaction R01523. No gene is listed for this step.

Reaction sequence 5 (genes listed for only part of it):
1) Acetyl-CoA <=> Pyruvate. Reaction R01196 or R10866. No gene is listed for this step.
2) Pyruvate <=> Phosphoenolpyruvate. Reaction R00199 or R00206. No gene is listed for this step.
3) Phosphoenolpyruvate <=> Oxaloacetate. Reaction R00345 (ppc), as in step 1 of reaction sequence 3.
- Alternative to steps 2-3: Pyruvate <=> Oxaloacetate. ATP + Pyruvate + HCO3- <=> ADP + Orthophosphate + Oxaloacetate (R00344, EC 6.4.1.1). Catalysed by pyruvate carboxylase: pyc (CDHC01_0586).
4) Oxaloacetate <=> (S)-Malate. Reaction R00342 (mdh), as in step 2 of reaction sequence 3.
5) (S)-Malate <=> Fumarate. (S)-Malate <=> Fumarate + H2O (R01082, EC 4.2.1.2). Catalysed by fumarate hydratase, class II: fum (CDHC01_0844).
6) Fumarate <=> Succinate. Quinone + Succinate <=> Hydroquinone + Fumarate (R02164, EC 1.3.5.1). Catalysed by succinate dehydrogenase flavoprotein subunit: sdhA (CDHC01_0311); succinate dehydrogenase iron-sulfur subunit: sdhC (CDHC01_0312); succinate dehydrogenase cytochrome b subunit: sdhB (CDHC01_0310).
7) Succinate <=> Succinyl-CoA. Reaction R00405. No gene is listed for this step.
8) Succinyl-CoA <=> 2-Oxoglutarate. Reaction R01197. No gene is listed for this step.
9) 2-Oxoglutarate <=> Isocitrate. Isocitrate + NADP+ <=> 2-Oxoglutarate + CO2 + NADPH + H+ (R00267, EC 1.1.1.42). Catalysed by isocitrate dehydrogenase: icd (CDHC01_0570).
10) Isocitrate <=> cis-Aconitate. Isocitrate <=> cis-Aconitate + H2O (R01900, EC 4.2.1.3). Catalysed by aconitate hydratase A / 2-methylisocitrate dehydratase: acn (CDHC01_1212).
11) cis-Aconitate <=> Citrate. Citrate <=> cis-Aconitate + H2O (R01325, EC 4.2.1.3). Catalysed by aconitate hydratase A / 2-methylisocitrate dehydratase: acn.
12) Citrate <=> (3S)-Citryl-CoA. Reaction R01322. No gene is listed for this step.
13) (3S)-Citryl-CoA <=> Oxaloacetate + Acetyl-CoA. Reaction R00354. No gene is listed for this step.

Reaction sequence 6 (genes listed for only part of it):
1) Oxaloacetate + Propanoyl-CoA <=> 2-Methylcitrate. Reaction R00931. No gene is listed for this step.
2) 2-Methylcitrate <=> 2-Methyl-trans-aconitate. Reaction R11263. No gene is listed for this step.
3) 2-Methyl-trans-aconitate <=> (Z)-But-2-ene-1,2,3-tricarboxylate. Reaction R11264. No gene is listed for this step.
4) (Z)-But-2-ene-1,2,3-tricarboxylate <=> (2S,3R)-3-Hydroxybutane-1,2,3-tricarboxylate. (2S,3R)-3-Hydroxybutane-1,2,3-tricarboxylate <=> (Z)-But-2-ene-1,2,3-tricarboxylate + H2O (R04425, EC 4.2.1.99). Catalysed by aconitate hydratase A / 2-methylisocitrate dehydratase: acn.
5) (2S,3R)-3-Hydroxybutane-1,2,3-tricarboxylate <=> Succinate. Reaction R00409. No gene is listed for this step.
6) Succinate <=> Fumarate. Reaction R02164 (sdhA, sdhC, sdhB), as in step 6 of reaction sequence 5.
7) Fumarate <=> (S)-Malate. Reaction R01082 (fum), as in step 5 of reaction sequence 5.
8) (S)-Malate <=> Oxaloacetate. Reaction R00342 (mdh), as in step 2 of reaction sequence 3. Alternatively: (S)-Malate + Quinone <=> Oxaloacetate + Hydroquinone (R00361, EC 1.1.5.4). Catalysed by malate dehydrogenase (quinone): mqo (CDHC01_1436).

Reaction sequence 7 (genes listed for only part of it):
1) Nitrate <=> Nitrite. Nitrite + Acceptor + H2O <=> Nitrate + Reduced acceptor (R00798, EC 1.7.99.-). Catalysed by nitrate reductase / nitrite oxidoreductase, alpha subunit: narG (CDHC01_0441); nitrate reductase / nitrite oxidoreductase, beta subunit: narH (CDHC01_0440); nitrate reductase gamma subunit: narI (CDHC01_0438).
2) Nitrite <=> Nitric oxide. Nitric oxide + H2O + Ferricytochrome c <=> Nitrite + Ferrocytochrome c + H+ (R00783, EC 1.7.2.1). Catalysed by nitrite reductase (NO-forming): CDHC01_1787. Alternatively: Nitric oxide + H2O + Oxidized azurin <=> Nitrite + Reduced azurin + H+ (R00785, EC 1.7.2.1). Catalysed by nitrite reductase (NO-forming): CDHC01_1787.
3) Nitric oxide <=> Nitrous oxide. 2 Nitric oxide + 2 Ferrocytochrome c + 2 H+ <=> Nitrous oxide + 2 Ferricytochrome c + H2O (R00294, EC 1.7.2.5). Catalysed by nitric oxide reductase subunit B: CDHC01_2139.
4) Nitrous oxide <=> Nitrogen. Reaction R02804. No gene is listed for this step.

Further reactions:
- Acetyl-CoA <=> Malonyl-CoA. ATP + Acetyl-CoA + HCO3- <=> ADP + Orthophosphate + Malonyl-CoA (R00742, EC 6.4.1.2). Catalysed by acetyl-CoA/propionyl-CoA/long-chain acyl-CoA carboxylase, biotin carboxylase, biotin carboxyl carrier protein: accBC (CDHC01_0589).
- Propenoyl-CoA <=> Propanoyl-CoA. Propanoyl-CoA + NADP+ <=> Propenoyl-CoA + NADPH + H+ (R00919, EC 1.3.1.-). Catalysed by acrylyl-CoA reductase (NADPH): CDHC01_1743.
- Propanoyl-CoA <=> (S)-Methylmalonyl-CoA. ATP + Propanoyl-CoA + HCO3- <=> ADP + Orthophosphate + (S)-Methylmalonyl-CoA (R01859, EC 6.4.1.3). Catalysed by acetyl-CoA/propionyl-CoA/long-chain acyl-CoA carboxylase, biotin carboxylase, biotin carboxyl carrier protein: accBC; propionyl-CoA/long-chain acyl-CoA carboxylase carboxyl transferase subunit: accD1 (CDHC01_0597), pccB1 (CDHC01_0599); acyl-CoA carboxylase epsilon subunit: CDHC01_0596.
- (S)-Methylmalonyl-CoA <=> (R)-Methylmalonyl-CoA. (R)-Methylmalonyl-CoA <=> (S)-Methylmalonyl-CoA (R02765, EC 5.1.99.1). Catalysed by methylmalonyl-CoA/ethylmalonyl-CoA epimerase: CDHC01_0965.
- (R)-Methylmalonyl-CoA <=> Succinyl-CoA (R00833, EC 5.4.99.2). Catalysed by methylmalonyl-CoA mutase: sbm (CDHC01_1201), CDHC01_1202.
- (2S)-Ethylmalonyl-CoA <=> (2R)-Ethylmalonyl-CoA (R09979, EC 5.1.99.1). Catalysed by methylmalonyl-CoA/ethylmalonyl-CoA epimerase: CDHC01_0965.
- Oxaloacetate + Acetyl-CoA <=> Citrate. Citrate + CoA <=> Acetyl-CoA + H2O + Oxaloacetate (R00351, EC 2.3.3.1). Catalysed by citrate synthase: gltA (CDHC01_0712).
- Isocitrate <=> Oxalosuccinate. Isocitrate + NADP+ <=> Oxalosuccinate + NADPH + H+ (R01899, EC 1.1.1.42). Catalysed by isocitrate dehydrogenase: icd.
- Oxalosuccinate <=> 2-Oxoglutarate. Oxalosuccinate <=> 2-Oxoglutarate + CO2 (R00268, EC 1.1.1.42). Catalysed by isocitrate dehydrogenase: icd.
- 2-Oxoglutarate <=> L-Glutamate. L-Glutamate + NADP+ + H2O <=> 2-Oxoglutarate + Ammonia + NADPH + H+ (R00248, EC 1.4.1.4). Catalysed by glutamate dehydrogenase (NADP+): gdh (CDHC01_1484).
- 5-Oxopentanoate <=> Glutarate. 5-Oxopentanoate + NAD+ + H2O <=> Glutarate + NADH + H+ (R02401, EC 1.2.1.20). Catalysed by succinate-semialdehyde dehydrogenase / glutarate-semialdehyde dehydrogenase: CDHC01_0746, CDHC01_2216.
- Glycine <=> L-Serine. 5,10-Methylenetetrahydrofolate + Glycine + H2O <=> Tetrahydrofolate + L-Serine (R00945, EC 2.1.2.1). Catalysed by glycine hydroxymethyltransferase: glyA (CDHC01_0839).
- D-Glycerate <=> 2-Phospho-D-glycerate. D-Glycerate + ATP <=> 2-Phospho-D-glycerate + ADP (R08572, EC 2.7.1.165). Catalysed by glycerate 2-kinase: CDHC01_1485.
- 2-Phospho-D-glycerate <=> Phosphoenolpyruvate. 2-Phospho-D-glycerate <=> Phosphoenolpyruvate + H2O (R00658, EC 4.2.1.11). Catalysed by enolase 1/2/3: eno (CDHC01_0825).
- Formate + Tetrahydrofolate <=> 10-Formyltetrahydrofolate. Tetrahydrofolate + Formate + ATP <=> ADP + Orthophosphate + 10-Formyltetrahydrofolate (R00943, EC 6.3.4.3). Catalysed by formate--tetrahydrofolate ligase: fhs (CDHC01_1182).
- 10-Formyltetrahydrofolate <=> 5,10-Methenyltetrahydrofolate. 5,10-Methenyltetrahydrofolate + H2O <=> 10-Formyltetrahydrofolate + H+ (R01655, EC 3.5.4.9). Catalysed by methylenetetrahydrofolate dehydrogenase (NADP+) / methenyltetrahydrofolate cyclohydrolase: folD (CDHC01_0558).
- 5,10-Methenyltetrahydrofolate <=> 5,10-Methylenetetrahydrofolate. 5,10-Methylenetetrahydrofolate + NADP+ <=> 5,10-Methenyltetrahydrofolate + NADPH (R01220, EC 1.5.1.5). Catalysed by methylenetetrahydrofolate dehydrogenase (NADP+) / methenyltetrahydrofolate cyclohydrolase: folD.
- 5,10-Methylenetetrahydrofolate <=> 5-Methyltetrahydrofolate. 5-Methyltetrahydrofolate + NAD+ <=> 5,10-Methylenetetrahydrofolate + NADH + H+ (R07168, EC 1.5.1.54). Catalysed by methylenetetrahydrofolate reductase (NADH): metF (CDHC01_1548).
- (2R)-3-Sulfolactate <=> 3-Sulfopyruvate. (2R)-3-Sulfolactate + NAD+ <=> 3-Sulfopyruvate + NADH + H+ (R07136, EC 1.1.1.37). Catalysed by malate dehydrogenase: mdh.
- L-Aspartate <=> 4-Phospho-L-aspartate. ATP + L-Aspartate <=> ADP + 4-Phospho-L-aspartate (R00480, EC 2.7.2.4). Catalysed by aspartate kinase: lysC (CDHC01_0230).
- 4-Phospho-L-aspartate <=> L-Aspartate 4-semialdehyde. L-Aspartate 4-semialdehyde + Orthophosphate + NADP+ <=> 4-Phospho-L-aspartate + NADPH + H+ (R02291, EC 1.2.1.11). Catalysed by aspartate-semialdehyde dehydrogenase: CDHC01_0232.
- Ascorbate <=> L-Ascorbate 6-phosphate. Protein N(pi)-phospho-L-histidine + Ascorbate <=> Protein histidine + L-Ascorbate 6-phosphate (R07671, EC 2.7.1.194). Catalysed by ascorbate PTS system EIIA or EIIAB component: CDHC01_2217; ascorbate PTS system EIIC component: ulaA (CDHC01_2218).
- D-Fructose 6-phosphate <=> D-Fructose 1,6-bisphosphate. ATP + D-Fructose 6-phosphate <=> ADP + D-Fructose 1,6-bisphosphate (R00756, EC 2.7.1.11). Catalysed by ATP-dependent phosphofructokinase / diphosphate-dependent phosphofructokinase: pfkA (CDHC01_0998).
- Nitrate <=> Nitrite. Nitrate + Hydroquinone <=> Nitrite + Quinone + H2O (R09497, EC 1.7.5.1). Catalysed by nitrate reductase / nitrite oxidoreductase, alpha subunit: narG; nitrate reductase / nitrite oxidoreductase, beta subunit: narH; nitrate reductase gamma subunit: narI.
- Acetaldehyde <=> Acetate. Acetaldehyde + NADP+ + H2O <=> Acetate + NADPH + H+ (R00711, EC 1.2.1.-). Catalysed by aldehyde dehydrogenase: aldA (CDHC01_2009).
- Glycolate <=> Glyoxylate. Glycolate + Oxygen <=> Glyoxylate + Hydrogen peroxide (R00475, EC 1.1.3.15). Catalysed by glycolate dehydrogenase iron-sulfur subunit: CDHC01_1147.
- Glycolate <=> Glyoxylate. Glycolate + Acceptor <=> Glyoxylate + Reduced acceptor (R00476, EC 1.1.99.14). Catalysed by glycolate dehydrogenase iron-sulfur subunit: CDHC01_1147.
- Succinate <=> Succinyl-CoA. Succinyl-CoA + Acetate <=> Acetyl-CoA + Succinate (R10343, EC 2.8.3.18). Catalysed by succinyl-CoA:acetate CoA-transferase: cat1 (CDHC01_1816).
- Pyruvate <=> Phosphoenolpyruvate. ATP + Pyruvate <=> ADP + Phosphoenolpyruvate (R00200, EC 2.7.1.40). Catalysed by pyruvate kinase: pyk (CDHC01_1491).
- Pyruvate <=> Acetyl-CoA. Pyruvate + CoA + NAD+ <=> Acetyl-CoA + CO2 + NADH + H+ (R00209, EC 1.2.1.104). Catalysed by pyruvate dehydrogenase E1 component: aceE (CDHC01_1623); dihydrolipoyl dehydrogenase: lpd (CDHC01_0308); pyruvate dehydrogenase E2 component (dihydrolipoyllysine-residue acetyltransferase): sucB (CDHC01_1575).
- Pyruvate <=> Acetyl-CoA. Acetyl-CoA + Formate <=> CoA + Pyruvate (R00212, EC 2.3.1.54). Catalysed by formate C-acetyltransferase: pflB (CDHC01_0321).
- Succinate semialdehyde <=> Succinate. Succinate semialdehyde + NAD+ + H2O <=> Succinate + NADH + H+ (R00713, EC 1.2.1.16). Catalysed by succinate-semialdehyde dehydrogenase / glutarate-semialdehyde dehydrogenase: CDHC01_0746, CDHC01_2216.
- Succinate semialdehyde <=> Succinate. Succinate semialdehyde + NADP+ + H2O <=> Succinate + NADPH + H+ (R00714, EC 1.2.1.16, 1.2.1.79). Catalysed by succinate-semialdehyde dehydrogenase / glutarate-semialdehyde dehydrogenase: CDHC01_0746, CDHC01_2216.
- Oxaloacetate <=> Phosphoenolpyruvate. GTP + Oxaloacetate <=> GDP + Phosphoenolpyruvate + CO2 (R00431, EC 4.1.1.32). Catalysed by phosphoenolpyruvate carboxykinase (GTP): pck (CDHC01_2067).
- Oxaloacetate <=> Phosphoenolpyruvate. ITP + Oxaloacetate <=> IDP + Phosphoenolpyruvate + CO2 (R00726, EC 4.1.1.32). Catalysed by phosphoenolpyruvate carboxykinase (GTP): pck.
- 2-Oxoglutarate <=> Succinyl-CoA. 2-Oxoglutarate + CoA + NAD+ <=> Succinyl-CoA + CO2 + NADH + H+ (R08549, EC 1.2.1.105). Catalysed by dihydrolipoyl dehydrogenase: lpd; multifunctional 2-oxoglutarate metabolism enzyme: sucA (CDHC01_0910).
- L-Glutamate <=> L-Glutamyl-tRNA(Glu). tRNA(Glu) + L-Glutamate + ATP <=> L-Glutamyl-tRNA(Glu) + Diphosphate + AMP (R05578, EC 6.1.1.17). Catalysed by glutamyl-tRNA synthetase: gltX (CDHC01_0207), gltS (CDHC01_1024).
- L-Glutamyl-tRNA(Glu) <=> (S)-4-Amino-5-oxopentanoate. L-Glutamyl-tRNA(Glu) + NADPH + H+ <=> (S)-4-Amino-5-oxopentanoate + tRNA(Glu) + NADP+ (R04109, EC 1.2.1.70). Catalysed by glutamyl-tRNA reductase: hemA (CDHC01_0340).
- (S)-4-Amino-5-oxopentanoate <=> 5-Aminolevulinate. 5-Aminolevulinate <=> (S)-4-Amino-5-oxopentanoate (R02272, EC 5.4.3.8). Catalysed by glutamate-1-semialdehyde 2,1-aminomutase: hemL (CDHC01_0349).
- 5-Aminolevulinate <=> Porphobilinogen. 2 5-Aminolevulinate <=> Porphobilinogen + 2 H2O (R00036, EC 4.2.1.24). Catalysed by porphobilinogen synthase: hemB (CDHC01_0343).
- Porphobilinogen <=> Hydroxymethylbilane. 4 Porphobilinogen + H2O <=> Hydroxymethylbilane + 4 Ammonia (R00084, EC 2.5.1.61). Catalysed by hydroxymethylbilane synthase: hemC (CDHC01_0341).
- Hydroxymethylbilane <=> Uroporphyrinogen III. Hydroxymethylbilane <=> Uroporphyrinogen III + H2O (R03165, EC 4.2.1.75). Catalysed by uroporphyrinogen III methyltransferase / synthase: hemD (CDHC01_0342).
- Uroporphyrinogen III <=> Precorrin 2. 2 S-Adenosyl-L-methionine + Uroporphyrinogen III <=> 2 S-Adenosyl-L-homocysteine + Precorrin 2 (R03194, EC 2.1.1.107). Catalysed by uroporphyrin-III C-methyltransferase: CDHC01_1429; uroporphyrinogen III methyltransferase / synthase: hemD.
- 3-Phospho-D-glycerate <=> 3-Phosphonooxypyruvate. 3-Phospho-D-glycerate + NAD+ <=> 3-Phosphonooxypyruvate + NADH + H+ (R01513, EC 1.1.1.95). Catalysed by D-3-phosphoglycerate dehydrogenase / 2-oxoglutarate reductase: serA (CDHC01_1014).
- D-Fructose 6-phosphate <=> D-Fructose 1,6-bisphosphate. Diphosphate + D-Fructose 6-phosphate <=> Orthophosphate + D-Fructose 1,6-bisphosphate (R00764, EC 2.7.1.90). Catalysed by ATP-dependent phosphofructokinase / diphosphate-dependent phosphofructokinase: pfkA.
- D-Ribose 5-phosphate <=> 5-Phospho-alpha-D-ribose 1-diphosphate. ATP + D-Ribose 5-phosphate <=> AMP + 5-Phospho-alpha-D-ribose 1-diphosphate (R01049, EC 2.7.6.1). Catalysed by ribose-phosphate pyrophosphokinase: prsA (CDHC01_0811).
- L-Serine <=> O-Acetyl-L-serine. L-Serine + Acetyl-CoA <=> O-Acetyl-L-serine + CoA (R00586, EC 2.3.1.30). Catalysed by serine O-acetyltransferase: cysE (CDHC01_1801).
- Hydrogen sulfide + O-Acetyl-L-serine <=> Acetate + L-Cysteine. O-Acetyl-L-serine + Hydrogen sulfide <=> L-Cysteine + Acetate (R00897, EC 2.5.1.47). Catalysed by cysteine synthase: cysK (CDHC01_1800).
- L-Serine <=> 5,10-Methylenetetrahydromethanopterin. L-Serine + 5,6,7,8-Tetrahydromethanopterin <=> 5,10-Methylenetetrahydromethanopterin + Glycine + H2O (R09099, EC 2.1.2.1). Catalysed by glycine hydroxymethyltransferase: glyA.
- 2-Phospho-D-glycerate <=> 3-Phospho-D-glycerate (R01518, EC 5.4.2.11). Catalysed by 2,3-bisphosphoglycerate-dependent phosphoglycerate mutase: gpmA (CDHC01_0328).
- alpha-D-Glucose 6-phosphate <=> beta-D-Fructose 6-phosphate (R02740, EC 5.3.1.9). Catalysed by glucose-6-phosphate isomerase: pgi.
- D-Gluconic acid <=> 6-Phospho-D-gluconate. ATP + D-Gluconic acid <=> ADP + 6-Phospho-D-gluconate (R01737, EC 2.7.1.12). Catalysed by gluconokinase: gntK (CDHC01_0209).
- L-Aspartate 4-semialdehyde <=> (2S,4S)-4-Hydroxy-2,3,4,5-tetrahydrodipicolinate. L-Aspartate 4-semialdehyde + Pyruvate <=> (2S,4S)-4-Hydroxy-2,3,4,5-tetrahydrodipicolinate + H2O (R10147, EC 4.3.3.7). Catalysed by 4-hydroxy-tetrahydrodipicolinate synthase: CDHC01_0450, dapA1 (CDHC01_1409).
- Ammonia <=> L-Glutamine. ATP + L-Glutamate + Ammonia <=> ADP + Orthophosphate + L-Glutamine (R00253, EC 6.3.1.2). Catalysed by glutamine synthetase: glnA1 (CDHC01_1580), glnA2 (CDHC01_1607).
- 3'-Phosphoadenylyl sulfate <=> Adenylyl sulfate. 3'-Phosphoadenylyl sulfate + H2O <=> Adenylyl sulfate + Orthophosphate (R00508, EC 3.1.3.7). Catalysed by 3'(2'), 5'-bisphosphate nucleotidase: cysQ (CDHC01_0739).
- Thiosulfate <=> Sulfite. Thiosulfate + Cyanide ion <=> Sulfite + Thiocyanate (R01931, EC 2.8.1.1). Catalysed by thiosulfate/3-mercaptopyruvate sulfurtransferase: sseA (CDHC01_0590), sseC (CDHC01_1199), sseB (CDHC01_1992).
- D-Glucose 1-phosphate <=> UDP-glucose. UTP + D-Glucose 1-phosphate <=> Diphosphate + UDP-glucose (R00289, EC 2.7.7.9). Catalysed by UTP--glucose-1-phosphate uridylyltransferase: galU (CDHC01_0775).
- UDP-glucose <=> UDP-glucuronate. UDP-glucose + H2O + 2 NAD+ <=> UDP-glucuronate + 2 NADH + 2 H+ (R00286, EC 1.1.1.22). Catalysed by UDPglucose 6-dehydrogenase: CDHC01_2043.
- O-Phospho-L-serine <=> L-Serine. O-Phospho-L-serine + H2O <=> L-Serine + Orthophosphate (R00582, EC 3.1.3.3). Catalysed by phosphoserine phosphatase: serB (CDHC01_1772).
- Ethanol <=> Acetaldehyde. Ethanol + NAD+ <=> Acetaldehyde + NADH + H+ (R00754, EC 1.1.1.1). Catalysed by alcohol dehydrogenase, propanol-preferring: adhA (CDHC01_2008).
- D-Fructose 1-phosphate <=> Glycerone phosphate. D-Fructose 1-phosphate <=> Glycerone phosphate + D-Glyceraldehyde (R02568, EC 4.1.2.13). Catalysed by fructose-bisphosphate aldolase, class II: fda.
- alpha-D-Glucose <=> beta-D-Glucose (R01602, EC 5.1.3.3). Catalysed by aldose 1-epimerase: CDHC01_0920.
- beta-D-Glucose <=> beta-D-Glucose 6-phosphate. ATP + beta-D-Glucose <=> ADP + beta-D-Glucose 6-phosphate (R01600, EC 2.7.1.2). Catalysed by glucokinase: CDHC01_0456, glk (CDHC01_1556).
- beta-D-Glucose <=> beta-D-Glucose 6-phosphate. Polyphosphate + beta-D-Glucose <=> Polyphosphate + beta-D-Glucose 6-phosphate (R02187, EC 2.7.1.63). Catalysed by polyphosphate glucokinase: ppgK (CDHC01_1348).
- alpha-D-Glucose <=> alpha-D-Glucose 6-phosphate. ATP + alpha-D-Glucose <=> ADP + alpha-D-Glucose 6-phosphate (R01786, EC 2.7.1.2). Catalysed by glucokinase: CDHC01_0456, glk.
- alpha-D-Glucose <=> alpha-D-Glucose 6-phosphate. Polyphosphate + alpha-D-Glucose <=> Polyphosphate + alpha-D-Glucose 6-phosphate (R02189, EC 2.7.1.63). Catalysed by polyphosphate glucokinase: ppgK.
- D-Glucose 1-phosphate <=> alpha-D-Glucose 6-phosphate (R00959, EC 5.4.2.2). Catalysed by phosphoglucomutase: pgm (CDHC01_1793).
- Benzoyl phosphate <=> Benzoate. Benzoyl phosphate + H2O <=> Benzoate + Orthophosphate (R01421, EC 3.6.1.7). Catalysed by acylphosphatase: CDHC01_1478.
- L-Homoserine <=> O-Phospho-L-homoserine. ATP + L-Homoserine <=> ADP + O-Phospho-L-homoserine (R01771, EC 2.7.1.39). Catalysed by homoserine kinase: thrB (CDHC01_0946).
- O-Phospho-L-homoserine <=> L-Threonine. O-Phospho-L-homoserine + H2O <=> L-Threonine + Orthophosphate (R01466, EC 4.2.3.1). Catalysed by threonine synthase: thrC (CDHC01_1602).
- L-Homoserine <=> L-Aspartate 4-semialdehyde. L-Homoserine + NAD+ <=> L-Aspartate 4-semialdehyde + NADH + H+ (R01773, EC 1.1.1.3). Catalysed by homoserine dehydrogenase: hom (CDHC01_0945).
- L-Homoserine <=> L-Aspartate 4-semialdehyde. L-Homoserine + NADP+ <=> L-Aspartate 4-semialdehyde + NADPH + H+ (R01775, EC 1.1.1.3). Catalysed by homoserine dehydrogenase: hom.
- L-Homoserine <=> O-Succinyl-L-homoserine. Succinyl-CoA + L-Homoserine <=> CoA + O-Succinyl-L-homoserine (R01777, EC 2.3.1.46). Catalysed by homoserine O-acetyltransferase/O-succinyltransferase: metX (CDHC01_0562).
- (S)-Lactate <=> Pyruvate. (S)-Lactate + NAD+ <=> Pyruvate + NADH + H+ (R00703, EC 1.1.1.27). Catalysed by L-lactate dehydrogenase: ldh1 (CDHC01_0367), CDHC01_2145.
- N-Succinyl-LL-2,6-diaminoheptanedioate <=> LL-2,6-Diaminoheptanedioate. N-Succinyl-LL-2,6-diaminoheptanedioate + H2O <=> Succinate + LL-2,6-Diaminoheptanedioate (R02734, EC 3.5.1.18). Catalysed by succinyl-diaminopimelate desuccinylase: dapE (CDHC01_0890).
- LL-2,6-Diaminoheptanedioate <=> meso-2,6-Diaminoheptanedioate (R02735, EC 5.1.1.7). Catalysed by diaminopimelate epimerase: dapF (CDHC01_1387).
- meso-2,6-Diaminoheptanedioate <=> L-Lysine. meso-2,6-Diaminoheptanedioate <=> L-Lysine + CO2 (R00451, EC 4.1.1.20). Catalysed by diaminopimelate decarboxylase: lysA (CDHC01_0944).
- D-Allose 6-phosphate <=> D-Allulose 6-phosphate (R09030, EC 5.3.1.6). Catalysed by ribose 5-phosphate isomerase B: rpi.
- O-Phospho-L-serine <=> 3-Phosphonooxypyruvate. O-Phospho-L-serine + 2-Oxoglutarate <=> 3-Phosphonooxypyruvate + L-Glutamate (R04173, EC 2.6.1.52). Catalysed by phosphoserine aminotransferase: serC (CDHC01_0711).
- 2,3,4,5-Tetrahydrodipicolinate <=> (2S,4S)-4-Hydroxy-2,3,4,5-tetrahydrodipicolinate. 2,3,4,5-Tetrahydrodipicolinate + NAD+ + H2O <=> (2S,4S)-4-Hydroxy-2,3,4,5-tetrahydrodipicolinate + NADH + H+ (R04198, EC 1.17.1.8). Catalysed by 4-hydroxy-tetrahydrodipicolinate reductase: dapB (CDHC01_1411).
- 2,3,4,5-Tetrahydrodipicolinate <=> (2S,4S)-4-Hydroxy-2,3,4,5-tetrahydrodipicolinate. 2,3,4,5-Tetrahydrodipicolinate + NADP+ + H2O <=> (2S,4S)-4-Hydroxy-2,3,4,5-tetrahydrodipicolinate + NADPH + H+ (R04199, EC 1.17.1.8). Catalysed by 4-hydroxy-tetrahydrodipicolinate reductase: dapB.
- 2,3,4,5-Tetrahydrodipicolinate <=> N-Succinyl-2-L-amino-6-oxoheptanedioate. Succinyl-CoA + 2,3,4,5-Tetrahydrodipicolinate + H2O <=> CoA + N-Succinyl-2-L-amino-6-oxoheptanedioate (R04365, EC 2.3.1.117). Catalysed by 2,3,4,5-tetrahydropyridine-2,6-dicarboxylate N-succinyltransferase: dapD (CDHC01_0887), CDHC01_0889.
- N-Succinyl-LL-2,6-diaminoheptanedioate <=> N-Succinyl-2-L-amino-6-oxoheptanedioate. N-Succinyl-LL-2,6-diaminoheptanedioate + 2-Oxoglutarate <=> N-Succinyl-2-L-amino-6-oxoheptanedioate + L-Glutamate (R04475, EC 2.6.1.17). Catalysed by acetylornithine/N-succinyldiaminopimelate aminotransferase: argD (CDHC01_1099).
- trans-3-Chloro-2-propene-1-ol <=> trans-3-Chloroallyl aldehyde. trans-3-Chloro-2-propene-1-ol + NAD+ <=> trans-3-Chloroallyl aldehyde + NADH + H+ (R05233, EC 1.1.1.1). Catalysed by alcohol dehydrogenase, propanol-preferring: adhA.
- cis-3-Chloro-2-propene-1-ol <=> cis-3-Chloroallyl aldehyde. cis-3-Chloro-2-propene-1-ol + NAD+ <=> cis-3-Chloroallyl aldehyde + NADH + H+ (R05234, EC 1.1.1.1). Catalysed by alcohol dehydrogenase, propanol-preferring: adhA.
- 1-Hydroxymethylnaphthalene <=> 1-Naphthaldehyde. 1-Hydroxymethylnaphthalene + NAD+ <=> 1-Naphthaldehyde + NADH + H+ (R06917, EC 1.1.1.1). Catalysed by alcohol dehydrogenase, propanol-preferring: adhA.
- (2-Naphthyl)methanol <=> 2-Naphthaldehyde. (2-Naphthyl)methanol + NAD+ <=> 2-Naphthaldehyde + NADH + H+ (R06927, EC 1.1.1.1). Catalysed by alcohol dehydrogenase, propanol-preferring: adhA.
- 2,4-Diamino-6-nitrotoluene <=> 2,4-Diamino-6-hydroxylaminotoluene (R08034, EC 1.12.99.6). Catalysed by hydrogenase large subunit: CDHC01_0611; hydrogenase small subunit: CDHC01_0610.
- Methanesulfonic acid <=> Sulfite. Methanesulfonic acid + Reduced FMN + Oxygen <=> FMN + Sulfite + H2O + Formaldehyde (R10206, EC 1.14.14.34, 1.14.14.5). Catalysed by FMN reductase: CDHC01_1382.

Name of this pathway: Microbial metabolism in diverse environments - Corynebacterium diphtheriae HC01
KEGG pathway cdt01120
Class: Pathway map

Modules complete in this genome:
- Pentose phosphate pathway (Pentose phosphate cycle) (M00004)
- Pentose phosphate pathway, oxidative phase, glucose-6P => ribulose-5P (M00006)
- Pentose phosphate pathway, non-oxidative phase, fructose-6P => ribose-5P (M00007)
- Phosphate acetyltransferase-acetate kinase pathway, acetyl-CoA => acetate (M00579)
- CAM (Crassulacean acid metabolism), dark (M00168)
